Cardiolipin Biosynthesis CL(13:0/i-13:0/i-19:0/a-25:0) (PW199045)

Organism: Homo sapiens
Category: Metabolic

Summary
Cardiolipin (CL) is an important component of the inner mitochondrial membrane where it constitutes about 20% of the total lipid composition. It is essential for the optimal function of numerous enzymes that are involved in mitochondrial energy metabolism (Wikipedia). Cardiolipin biosynthesis occurs mainly in the mitochondria, but there also exists an alternative synthesis route for CDP-diacylglycerol that takes place in the endoplasmic reticulum. This second route may supplement this pathway. All membrane-localized enzymes are coloured dark green in the image. First, dihydroxyacetone phosphate (or glycerone phosphate) from glycolysis is used by the cytosolic enzyme glycerol-3-phosphate dehydrogenase [NAD(+)] to synthesize sn-glycerol 3-phosphate. Second, the mitochondrial outer membrane enzyme glycerol-3-phosphate acyltransferase esterifies an acyl-group to the sn-1 position of sn-glycerol 3-phosphate to form 1-acyl-sn-glycerol 3-phosphate (lysophosphatidic acid or LPA). Third, the enzyme 1-acyl-sn-glycerol-3-phosphate acyltransferase converts LPA into phosphatidic acid (PA or 1,2-diacyl-sn-glycerol 3-phosphate) by esterifying an acyl-group to the sn-2 position of the glycerol backbone. PA is then transferred to the inner mitochondrial membrane to continue cardiolipin synthesis. Fourth, magnesium-dependent phosphatidate cytidylyltransferase catalyzes the conversion of PA into CDP-diacylglycerol. Fifth, CDP-diacylglycerol--glycerol-3-phosphate 3-phosphatidyltransferase synthesizes phosphatidylglycerophosphate (PGP). Sixth, phosphatidylglycerophosphatase and protein-tyrosine phosphatase dephosphorylates PGP to form phosphatidylglycerol (PG). Last, cardiolipin synthase catalyzes the synthesis of cardiolipin by transferring a phosphatidyl group from a second CDP-diacylglycerol to PG. It requires a divalent metal cation cofactor.

Reactions among these elements
1. Dihydroxyacetone phosphate + NADH => Glycerol 3-phosphate + NAD; catalysed by Glycerol-3-phosphate dehydrogenase [NAD(+)], cytoplasmic (GPD1)

Proteins
Glycerol-3-phosphate dehydrogenase [NAD(+)], cytoplasmic (GPD1, P21695); 1-Acyl-sn-glycerol-3-phosphate acyltransferase epsilon (AGPAT5, Q9NUQ2); Phosphatidate cytidylyltransferase 2 (CDS2, O95674); CDP-diacylglycerol--glycerol-3-phosphate 3-phosphatidyltransferase, mitochondrial (PGS1, Q32NB8); Phosphatidylglycerophosphatase and protein-tyrosine phosphatase 1 (PTPMT1, Q8WUK0); Cardiolipin synthase (CRLS1, Q9UJA2); Glycerol-3-phosphate acyltransferase

Genes in the diagram
GPAM

Metabolites
CDP-DG(i-19:0/a-25:0); Coenzyme A; Cytidine monophosphate; Cytidine triphosphate; Dihydroxyacetone phosphate; Glycerol 3-phosphate; Hydrogen Ion; Isotridecanoyl-CoA; NAD; NADH; PG(16:0/16:0); Phosphate; Pyrophosphate; Tridecanoyl-CoA; Water

References
PMID 16678169, PMID 21173190, PMID 22409430, PMID 18238778